Methionine Metabolism in an organism or community that the file does not name
Subsystem of ModelinRefCondition_sqdg161_c (bgoli/cbmpy-dev), a genome-scale metabolic model of an organism or community that the file does not name. It holds 5 reactions.
The model file names no subsystems; reactions are grouped by the subsystem or pathway that their identifiers have in BiGG, VMH, KEGG or MetaCyc, so a group may be only a fragment of its pathway.

- Acetyl-CoA + L-Homoserine → CoA + O Acetyl L homoserine in the cytosol. homoserine O-trans-acetylase (EC 2.3.1.31), no gene assigned.
- H2O + S-Adenosyl-L-homocysteine → Adenosine + L-Homocysteine in the cytosol. adenosylhomocysteinase (EC 3.3.1.1), no gene assigned.
- L-Homocysteine + 5-Methyltetrahydrofolate → H+ + 5,6,7,8-Tetrahydrofolate + L-Methionine in the cytosol. methionine synthase irreversible (EC 2.1.1.13), no gene assigned.
- ATP + H2O + L-Methionine → Diphosphate + Phosphate + S-Adenosyl-L-methionine in the cytosol. methionine adenosyltransferase (EC 2.5.1.6), no gene assigned.
- H2O + L-Cystathionine → Pyruvate + L-Homocysteine + Ammonium in the cytosol. cystathionine b-lyase (EC 4.4.1.8), no gene assigned.